Pathway: Carotenoid biosynthesis - Polaromonas sp. SP1
KEGG pathway pos00906
Organism: Polaromonas sp. SP1 (Prokaryotes > Bacteria > Betaproteobacteria > Polaromonas)
The steps and any description are KEGG's general ones. This genome's genes are matched to them by orthology.
Class: Metabolism > Metabolism of terpenoids and polyketides

[Reactions]
  Geranylgeranyl diphosphate => Prephytoene diphosphate. 2 Geranylgeranyl diphosphate <=> Diphosphate + Prephytoene diphosphate (R02065, EC 2.5.1.32). Catalysed by 15-cis-phytoene synthase: hpnD (DT070_19920).
  Prephytoene diphosphate => 15-cis-Phytoene. Prephytoene diphosphate <=> Diphosphate + 15-cis-Phytoene (R04218, EC 2.5.1.32). Catalysed by 15-cis-phytoene synthase: hpnD.
  Prephytoene diphosphate => 15-cis-Phytoene. Prephytoene diphosphate <=> all-trans-Phytoene + Diphosphate (R07270, EC 2.5.1.32). Catalysed by 15-cis-phytoene synthase: hpnD.
